A KEGG organism pathway
Organism: Mesorhizobium ciceri CC1192 (Prokaryotes > Bacteria > Alphaproteobacteria > Mesorhizobium)
Derived from the reference map by orthology, which does not show that the pathway is active here.

[Reactions]
Catechol => 2-Hydroxymuconate semialdehyde. Catechol + Oxygen <=> 2-Hydroxymuconate semialdehyde (R00816, EC 1.13.11.2). Catalysed by catechol 2,3-dioxygenase: A4R28_05325.
2-Hydroxymuconate <=> gamma-Oxalocrotonate (R03966, EC 5.3.2.6). Catalysed by 4-oxalocrotonate tautomerase: A4R28_03190, A4R28_13460, A4R28_23525.
2-Hydroxy-2,4-pentadienoate => 4-Hydroxy-2-oxopentanoate. 2-Hydroxy-2,4-pentadienoate + H2O <=> 4-Hydroxy-2-oxopentanoate (R02601, EC 4.2.1.80). Catalysed by 2-keto-4-pentenoate hydratase: A4R28_02665.
4-Methylcatechol => 2-Hydroxy-5-methyl-cis,cis-muconic semialdehyde. 4-Methylcatechol + Oxygen <=> 2-Hydroxy-5-methyl-cis,cis-muconic semialdehyde (R05295, EC 1.13.11.2). Catalysed by catechol 2,3-dioxygenase: A4R28_05325.
2-Hydroxy-5-methyl-cis,cis-muconate <=> 2-Oxo-5-methyl-cis-muconate (R05389, EC 5.3.2.6). Catalysed by 4-oxalocrotonate tautomerase: A4R28_03190, A4R28_13460, A4R28_23525.
trans-Cinnamate => cis-3-(3-Carboxyethenyl)-3,5-cyclohexadiene-1,2-diol. trans-Cinnamate + Oxygen + NADH + H+ <=> cis-3-(3-Carboxyethenyl)-3,5-cyclohexadiene-1,2-diol + NAD+ (R06783, EC 1.14.12.19). Catalysed by 3-phenylpropionate/trans-cinnamate dioxygenase ferredoxin reductase component: A4R28_25930, A4R28_28180; 3-phenylpropionate/trans-cinnamate dioxygenase ferredoxin component: A4R28_12560, A4R28_25925.
2-Hydroxy-5-carboxymethylmuconate semialdehyde => 5-Carboxymethyl-2-hydroxymuconate. 2-Hydroxy-5-carboxymethylmuconate semialdehyde + NAD+ + H2O <=> 5-Carboxymethyl-2-hydroxymuconate + NADH + H+ (R04418, EC 1.2.1.60). Catalysed by 5-carboxymethyl-2-hydroxymuconic-semialdehyde dehydrogenase: A4R28_25015.
5-Carboxymethyl-2-hydroxymuconate <=> 5-Carboxy-2-oxohept-3-enedioate (R04379, EC 5.3.3.10). Catalysed by 5-carboxymethyl-2-hydroxymuconate isomerase: A4R28_25020.
2-Oxo-2,3-dihydrofuran-5-acetate => 3-Oxoadipate. 2-Oxo-2,3-dihydrofuran-5-acetate + H2O <=> 3-Oxoadipate (R02991, EC 3.1.1.24). Catalysed by 3-oxoadipate enol-lactonase: A4R28_01030, A4R28_15185.
3,4-Dihydroxybenzoate => 3-Carboxy-cis,cis-muconate. 3,4-Dihydroxybenzoate + Oxygen <=> 3-Carboxy-cis,cis-muconate (R01631, EC 1.13.11.3). Catalysed by protocatechuate 3,4-dioxygenase, alpha subunit: A4R28_01045; protocatechuate 3,4-dioxygenase, beta subunit: A4R28_01040.
3-Carboxy-cis,cis-muconate => 2-Carboxy-2,5-dihydro-5-oxofuran-2-acetate. 2-Carboxy-2,5-dihydro-5-oxofuran-2-acetate <=> 3-Carboxy-cis,cis-muconate (R03307, EC 5.5.1.2). Catalysed by 3-carboxy-cis,cis-muconate cycloisomerase: A4R28_01050.
2-Carboxy-2,5-dihydro-5-oxofuran-2-acetate => 2-Oxo-2,3-dihydrofuran-5-acetate. 2-Carboxy-2,5-dihydro-5-oxofuran-2-acetate <=> 2-Oxo-2,3-dihydrofuran-5-acetate + CO2 (R03470, EC 4.1.1.44). Catalysed by 4-carboxymuconolactone decarboxylase: A4R28_01035, A4R28_30725, A4R28_31930.
4-Hydroxybenzoate => 3,4-Dihydroxybenzoate. 4-Hydroxybenzoate + Oxygen + NADPH + H+ <=> 3,4-Dihydroxybenzoate + NADP+ + H2O (R01298, EC 1.14.13.2). Catalysed by p-hydroxybenzoate 3-monooxygenase: A4R28_01055.
2,3-Dihydroxytoluene => 2-Hydroxy-6-keto-2,4-heptadienoate. 2,3-Dihydroxytoluene + Oxygen <=> 2-Hydroxy-6-keto-2,4-heptadienoate (R04089, EC 1.13.11.2). Catalysed by catechol 2,3-dioxygenase: A4R28_05325.
epsilon-Caprolactone => 6-Hydroxyhexanoic acid. epsilon-Caprolactone + H2O <=> 6-Hydroxyhexanoic acid (R03751, EC 3.1.1.17). Catalysed by gluconolactonase: A4R28_23090, A4R28_23530.
4-Hydroxyphenylacetate => 3,4-Dihydroxyphenylacetate. 4-Hydroxyphenylacetate + Oxygen + NADH + H+ <=> 3,4-Dihydroxyphenylacetate + NAD+ + H2O (R02698, EC 1.14.14.9). Catalysed by 4-hydroxyphenylacetate 3-monooxygenase: A4R28_25035.
3-Vinylcatechol => 2-Hydroxy-6-oxoocta-2,4,7-trienoate. 3-Vinylcatechol + Oxygen <=> 2-Hydroxy-6-oxoocta-2,4,7-trienoate (R05404, EC 1.13.11.2). Catalysed by catechol 2,3-dioxygenase: A4R28_05325.
2,4-Dichlorophenol => 3,5-Dichlorocatechol. 2,4-Dichlorophenol + Oxygen + NADPH + H+ <=> 3,5-Dichlorocatechol + NADP+ + H2O (R03997, EC 1.14.13.20). Catalysed by 2,4-dichlorophenol 6-monooxygenase: A4R28_00400.
2-Chloromaleylacetate => 2-Maleylacetate. 2-Chloromaleylacetate + NADH <=> 2-Maleylacetate + NAD+ + Cl- (R05355, EC 1.3.1.32). Catalysed by maleylacetate reductase: A4R28_00370.
4-Chlorophenol => 4-Chlorocatechol. 4-Chlorophenol + Oxygen + NADPH + H+ <=> 4-Chlorocatechol + NADP+ + H2O (R05441, EC 1.14.13.20). Catalysed by 2,4-dichlorophenol 6-monooxygenase: A4R28_00400.
Phenylpropanoate => cis-3-(Carboxy-ethyl)-3,5-cyclo-hexadiene-1,2-diol. Phenylpropanoate + Oxygen + NADH + H+ <=> cis-3-(Carboxy-ethyl)-3,5-cyclo-hexadiene-1,2-diol + NAD+ (R06782, EC 1.14.12.19). Catalysed by 3-phenylpropionate/trans-cinnamate dioxygenase ferredoxin reductase component: A4R28_25930, A4R28_28180; 3-phenylpropionate/trans-cinnamate dioxygenase ferredoxin component: A4R28_12560, A4R28_25925.
1-Hydroxymethylnaphthalene => 1-Naphthaldehyde. 1-Hydroxymethylnaphthalene + NAD+ <=> 1-Naphthaldehyde + NADH + H+ (R06917, EC 1.1.1.1). Catalysed by S-(hydroxymethyl)glutathione dehydrogenase / alcohol dehydrogenase: A4R28_06210, A4R28_16375.
(2-Naphthyl)methanol => 2-Naphthaldehyde. (2-Naphthyl)methanol + NAD+ <=> 2-Naphthaldehyde + NADH + H+ (R06927, EC 1.1.1.1). Catalysed by S-(hydroxymethyl)glutathione dehydrogenase / alcohol dehydrogenase: A4R28_06210, A4R28_16375.
2-Bromomaleylacetate => 2-Maleylacetate. 2-Bromomaleylacetate + NADH + H+ <=> 2-Maleylacetate + NAD+ + Bromide (R07781, EC 1.3.1.32). Catalysed by maleylacetate reductase: A4R28_00370.

This pathway is Degradation of aromatic compounds - Mesorhizobium ciceri CC1192.
KEGG pathway mcic01220
Class: Pathway map
